A KEGG organism pathway
Organism: Slackia heliotrinireducens (Prokaryotes > Bacteria > Actinomycetota > Slackia)
The steps and any description are KEGG's general ones. This genome's genes are matched to them by orthology.

Reactions:
- Hydrogen sulfide => L-Cysteine. O-Acetyl-L-serine + Hydrogen sulfide <=> L-Cysteine + Acetate (R00897, EC 2.5.1.47). Catalysed by cysteine synthase: Shel_04800, Shel_22690.

This pathway is Sulfur cycle - Slackia heliotrinireducens.
KEGG pathway shi01320
Class: Pathway map

Sulfur is one of the six most common chemical elements CHNOPS that constitute living organisms. This map shows a biogeochemical cycle of sulfur compounds and how different microorganisms are responsible for chemical transformations under different environments including atmospheric, hydrospheric and lithospheric environments. Details of chemical reactions and responsible enzymes are shown in map00920 for Sulfur metabolism. Here chemical transformations are represented by KEGG modules, including sulfur reduction from elemental sulfur to hydrogen sulfide by sulfur-reducing bacteria and archaea, sulfide oxidation from hydrogen sulfide to elemental sulfur by sulfur-oxidizing phototrophs, sulfur oxidataion from thiosulfate to sulfate by sulfur-oxidizing chemotrophs, dissimilatory sulfate reduction by sulfate-reducing bacteria and archaea, and assimilatory sulfate reduction by both prokaryotes and eukaryotes excluding animals.

Modules complete in this genome:
- Cysteine biosynthesis, serine => cysteine (M00021)
